One subsystem of output_orthofinder_from_CFT073 (PaulineGHG/aucomana), a genome-scale metabolic model of an organism or community that the file does not name: 3 reactions and 5 genes.

reaction | equation | compartment | EC | gene rule | PMID
Purine nucleoside phosphorylase | guanosine + phosphate ⇌ guanine + α-D-ribose-1-phosphate | cytosol | - | LF82_0467 | -
Guanine deaminase | H+ + H2O + guanine → ammonium + xanthine | cytosol | - | LF82_0956 | -
Xanthine dehydrogenase | xanthine + H2O + NAD+ ⇌ urate + NADH + H+ | cytosol | - | (LF82_2445) or (LF82_2443) or (LF82_2444) | -

Genes: LF82_0956, LF82_0467, LF82_2445, LF82_2443, LF82_2444

Subsystem: guanosine nucleotides degradation III